One subsystem of m9-EX_glc_e:7.44Context_Model (extrevaro/e-merlin), a genome-scale metabolic model of Pseudomonas putida KT2440: 4 reactions and 4 genes.
The model file names no subsystems; reactions are grouped by the subsystem or pathway that their identifiers have in BiGG, VMH, KEGG or MetaCyc, so a group may be only a fragment of its pathway.

1. Selenate adenylyltransferase, EC 2.7.7.4
   ATP C10H12N5O13P3 + H+ + Selenate => Adenylylselenate + Diphosphate  (cytosol)
   Genes: PP_1303 and PP_1304

2. Adenylyl-selenate kinase, EC 2.7.1.25
   Adenylylselenate + ATP C10H12N5O13P3 => 3'-Phosphoadenylylselenate + ADP C10H12N5O10P2 + H+  (cytosol)
   Genes: PP_1303 and PP_1304

3. Selenomethionine adenosyltransferase, EC 2.5.1.6
   ATP C10H12N5O13P3 + H2O + Selenomethionine => Phosphate + Diphosphate + Se-Adenosylselenomethionine  (cytosol)
   Genes: PP_4967

4. Selenophosphate synthase, EC 2.7.9.3
   ATP C10H12N5O13P3 + H2O + Selenide => AMP C10H12N5O7P + Phosphate + Selenophosphate  (cytosol)
   Genes: PP_0823

Genes: PP_1303, PP_1304, PP_4967, PP_0823

Subsystem: Selenoamino acid metabolism